One subsystem of iRS1597 (opencobra/m_model_collection), a genome-scale metabolic model of Arabidopsis thaliana: 4 reactions and 2 genes.
The model file names no subsystems; reactions are grouped by the subsystem or pathway that their identifiers have in BiGG, VMH, KEGG or MetaCyc, so a group may be only a fragment of its pathway.

1. Propionyladenylate:CoA propionyltransferase
   AMP + Propanoyl-CoA + H+ <=> Propionyladenylate + CoA  (cytoplasm)

2. Propanoate:CoA ligase (AMP-forming)
   Diphosphate + Propionyladenylate <=> ATP + Propanoate  (cytoplasm)

3. 2-Hydroxybutyrate:NAD+ oxidoreductase
   NAD+ + 2-Hydroxybutanoic acid => NADH + H+ + 2-Oxobutanoate  (cytoplasm)
   Genes: AT4G17260

4. Propanoyl-CoA:(acceptor) 2,3-oxidoreductase
   Electron-transferring flavoprotein + Propanoyl-CoA <=> Reduced electron-transferring flavoprotein + Propenoyl-CoA  (cytoplasm)
   Genes: IBR3

Genes: AT4G17260, IBR3

Subsystem: Propanoate metabolism